Fructose and mannose metabolism in Staphylococcus epidermidis NIHLM031
Subsystem of AGORA2 Staphylococcus epidermidis NIHLM031, a genome-scale metabolic model of Staphylococcus epidermidis NIHLM031, version 2.01. It holds 14 reactions and 25 genes.

reaction | equation | compartment | EC | gene rule | PMID
ETLPT: ATP:erythritol 4-phosphotransferase | ATP + Erythritol <=> ADP + D-Erythritol 4-phosphate | cytosol | - | WP_002446325.1 or HMPREF9980_RS09635 | -
FBA2: D-Fructose 1-Phosphate D-Glyceraldehyde-3-Phosphate-Lyase | D-Fructose 1-phosphate <=> Dihydroxyacetone phosphate + D-Glyceraldehyde | cytosol | 4.1.2.13 | HMPREF9980_RS01350 | -
TRIOK: Triokinase | ATP + D-Glyceraldehyde => ADP + Glyceraldehyde 3-phosphate + H+ | cytosol | 2.7.1.28 | WP_002457596.1 or HMPREF9980_RS02655 or WP_002499884.1 or HMPREF9980_RS06450 | -
FK: Fucokinase | ATP + L-fucose => ADP + L-Fucose 1-phosphate + H+ | cytosol | 2.7.1.52 | HMPREF9980_RS06225 or WP_002457632.1 | -
HEX4: Hexokinase (D-Mannose:ATP) | ATP + D-Mannose => ADP + H+ + D-Mannose 6-phosphate | cytosol | 2.7.1.1, 2.7.1.7 | - | -
MAN6PI: Mannose-6-Phosphate Isomerase | D-Mannose 6-phosphate <=> D-Fructose 6-phosphate | cytosol | 5.3.1.8 | (HMPREF9980_RS03650 or WP_002501387.1 or WP_002447815.1) or HMPREF9980_RS01255 | -
ADP1P: ADP:D-fructose-6-phosphate 1-phosphotransferase | ADP + D-Fructose 6-phosphate <=> AMP + D-Fructose 1,6-bisphosphate + H+ | cytosol | - | HMPREF9980_RS02245 or WP_002501534.1 | -
ITPF6PT: ITP:D-fructose-6-phosphate 1-phosphotransferase | D-Fructose 6-phosphate + ITP(3-) <=> D-Fructose 1,6-bisphosphate + H+ + IDP(3-) | cytosol | - | HMPREF9980_RS00905 or WP_002456016.1 or HMPREF9980_RS00900 | -
r0191: UTP:D-Fructose-6-Phosphate 1-Phosphotransferase | D-Fructose 6-phosphate + UTP => D-Fructose 1,6-bisphosphate + H+ + UDP | cytosol | - | HMPREF9980_RS00900 or WP_002456016.1 or HMPREF9980_RS00905 | -
PMANM: Phosphomannomutase | D-Mannose 1-phosphate <=> D-Mannose 6-phosphate | cytosol | 5.4.2.8 | HMPREF9980_RS02440 | -
SCALDOR: salicylaldehyde:NAD+ oxidoreductase | H2O + NAD+ + Salicylaldehyde <=> 2 H+ + NADH + Salicylic acid, o-Hydroxybenzoic acid | cytosol | - | WP_002457472.1 or HMPREF9980_RS08395 | -
XYLI2: xylose isomerase | D-glucose <=> D-Fructose | cytosol | 5.3.1.5 | EQW00_RS09345 [WP_001831993.1] or HMPREF9980_RS07075 | -
HEX7: Hexokinase (D-Fructose:ATP) | ATP + D-Fructose => ADP + D-Fructose 6-phosphate + H+ | cytosol | 2.7.1.1, 2.7.1.4 | HMPREF9980_RS02065 or WP_002501554.1 | -
r0612: UTP:D-Tagatose 6-phosphate 1-phosphotransferase | D-Tagatose 6-phosphate + UTP <=> H+ + D-Tagatose 1,6-biphosphate + UDP | cytosol | - | HMPREF9980_RS00905 or HMPREF9980_RS00900 or WP_002456016.1 | -